One subsystem of AGORA2 Escherichia coli PCN033, a genome-scale metabolic model of Escherichia coli PCN033, version 2.01: 576 reactions and 104 genes.

1. Demand for ATP, Cytosolic
   ATP + H2O => ADP + H+ + phosphate  (cytosol)

2. DNA replication
   => DNA replication  (cytosol)
   Genes: PPECC33_RS20290 and PPECC33_RS00955 and unknown genes and PPECC33_RS16890 and PPECC33_RS21720 and PPECC33_RS16640 and PPECC33_RS11980 and PPECC33_RS20875 and PPECC33_RS20280 and PPECC33_RS05930 and PPECC33_RS02615 and PPECC33_RS07165 and PPECC33_RS20295 and PPECC33_RS12815 and PPECC33_RS16705 and PPECC33_RS03345 and unknown genes and (PPECC33_RS24970 or PPECC33_RS24975 or PPECC33_RS22415)

3. Protein biosynthesis
   => Protein biosynthesis  (cytosol)
   Genes: PPECC33_RS18175 and PPECC33_RS18050 and PPECC33_RS17375 and PPECC33_RS14260 and PPECC33_RS16885 and PPECC33_RS18070 and PPECC33_RS18060 and PPECC33_RS04650 and PPECC33_RS14245 and PPECC33_RS18125 and (PPECC33_RS01700 or PPECC33_RS18030) and PPECC33_RS18040 and PPECC33_RS18020 and PPECC33_RS21980 and PPECC33_RS17670 and PPECC33_RS09330 and PPECC33_RS18130 and PPECC33_RS12770 and PPECC33_RS08850 and PPECC33_RS18120 and PPECC33_RS19870 and PPECC33_RS18005 and PPECC33_RS20300 and PPECC33_RS18095 and PPECC33_RS23535 and PPECC33_RS18115 and PPECC33_RS23230 and PPECC33_RS19430 and PPECC33_RS18110 and PPECC33_RS18140 and PPECC33_RS00880 and PPECC33_RS13550 and PPECC33_RS18075 and PPECC33_RS17480 and PPECC33_RS00120 and unknown gene and PPECC33_RS03355 and PPECC33_RS21985 and PPECC33_RS00135 and PPECC33_RS18135 and PPECC33_RS18045 and PPECC33_RS19425 and PPECC33_RS17675 and PPECC33_RS18055 and PPECC33_RS23225 and PPECC33_RS17970 and PPECC33_RS18100 and unknown gene and PPECC33_RS18085 and PPECC33_RS19865 and PPECC33_RS18080 and PPECC33_RS21990 and unknown gene and PPECC33_RS11390 and PPECC33_RS09320 and PPECC33_RS05110 and PPECC33_RS00975 and PPECC33_RS18180 and PPECC33_RS23215 and PPECC33_RS18065 and PPECC33_RS18025 and PPECC33_RS09325 and PPECC33_RS18105 and (PPECC33_RS01705 or PPECC33_RS21725) and (PPECC33_RS22835 or PPECC33_RS15640) and PPECC33_RS05880 and PPECC33_RS10215 and PPECC33_RS18370 and PPECC33_RS17475 and PPECC33_RS18090 and PPECC33_RS10165 and PPECC33_RS09345 and PPECC33_RS18015 and PPECC33_RS09335 and PPECC33_RS14540 and PPECC33_RS02905 and unknown gene

4. RNA transcription
   => RNA transcription  (cytosol)
   Genes: PPECC33_RS12450 and unknown gene and PPECC33_RS20305 and PPECC33_RS14250 and PPECC33_RS17395 and unknown gene and PPECC33_RS13835 and PPECC33_RS18010 and PPECC33_RS16840 and PPECC33_RS16895 and PPECC33_RS22000 and unknown gene and PPECC33_RS21995

Boundary reactions, cytosol, leaves the system: 4-Hydroxy-benzyl alcohol; 5-deoxyribose; 5-Methylthio-D-ribose; S-Adenosyl-4-methylthio-2-oxobutanoate; glycolaldehyde; Hydroquinone; Sodium; Biotin; 5-Deoxyadenosine; glycine betaine; KDO(2)-lipid IV(A) with laurate; [ThiS protein].

Boundary reactions, cytosol, both ways: 4,5-dihydroxy-2,3-pentanedione; Produced biomass; Peptidoglycan polymer (n-1 subunits); 5,6-Dimethylbenzimidazole; Sulfur; Thiocarboxy-[ThiS protein].

Boundary reactions, extracellular space, both ways: 1,5-Diaminopentane; 1-hydroxy S-ibuprofen; 1-hydroxy S-ibuprofen-glucuronide; 1-OH-midazolam-glucuronide; 1-OH-midazolam; 2-Dehydro-3-deoxy-D-gluconate; 2-Demethylmenaquinone 8; 2-hydroxy-atorvastatin-acid / ortho-hydroxy-atorvastatin acid; 2-hydroxy-atorvastatin-acyl-glucuronide; 2-hydroxy-atorvastatin-lactone / ortho-hydroxy-atorvastatin lactone; 2-hydroxy-atorvastatin-lactone-glucuronide; 2-hydroxy-S-ibuprofen; 2-hydroxy S-ibuprofen-glucuronide; 2-Oxobutanoate; 2-Hydroxycarbamazepine; 2-Hydroxy Carbamazepine Glucuronide; 2-Hydroxymetronidazole; 2-Hydroxymetronidazole Glucuronide; (3,4-dihydroxyphenyl)acetate; L-dopa; 3-hydroxy S-ibuprofen; 3-hydroxy S-ibuprofen-glucuronide; 3-Hydroxyphenylacetate; 3-methoxy-acetaminophen; 3-Hydroxycarbamazepine; 3-Hydroxy Carbamazepine Glucuronide; 3-Hydroxydesloratadine; 3-Hydroxydesloratadine Glucuronide; 3-Hydroxy N-Desethylamiodarone (3-Hydroxy_MDEA) (M8); 3-Hydroxy N-Desethylamiodarone Glucuronide (3-Hydroxy_MDEA_Glc) (M15); 3-Hydroxymorphinan; 3-Hydroxymorphinan O-Glucuronide; 4-Aminobutanoate; 4-Aminobenzoate; 4-Dehydroxytempol; 4-Dehydroxytempol 1-O-Glucuronide; 4-OH-midazolam-glucuronide; 4-Hydroxydiclofenac; 4-Hydroxydiclofenac Glucuronide; 4-Hydroxybenzyl Ketoprofen; 4-Hydroxybenzyl Ketoprofen Glucuronide; 4-Hydroxy Levamisole (M1); 4-Hydroxy Levamisole Glucuronide; 4-Hydroxymethamphetamine; 4-Hydroxymethamphetamine Glucuronide; 4-Hydroxypropanolol; 4-Hydroxypropranolol Glucuronide; 4-Hydroxytriazolam; 4-Hydroxy Triazolam Glucuronide; 4-Hydroxyvoriconazole; 4-Hydroxyvoriconazole Glucuronide; 4-OH-midazolam; 5-Aminosalicylic Acid (Mesalamine); 5-Fluorouracil; 5-Methyltetrahydrofolate; 5-Hydroxy-Sulfapyridine; 5-Hydroxy-Sulfapyridine-O-Glucuronide; 5-hydroxy-fluvastatin; 5-hydroxy-fluvastatin-glucuronide; 6-beta-OH-gliclazide; 6-beta-OH-gliclazide-glucuronide; 6-hydroxy-fluvastatin; 6-hydroxy-fluvastatin-glucuronide; 7-Aminoclonazepam; 7-beta-OH-gliclazide; 7-beta-OH-gliclazide-glucuronide; 7-Dehydrochenodeoxycholate; 3alpha,12alpha-Dihydroxy-7-oxo-5beta-cholanate; 7-hydroxy-Efavirenz; 7-hydroxy-Efavirenz Glucuronide; 8,14-Dihydroxyefavirenz; 8,14-Dihydroxyefavirenz Glucuronide; 8-hydroxy-Efavirenz; 8-hydroxy-Efavirenz Glucuronide; chenodeoxycholate; L-cysteate(1-); N-Hydroxylated Phenacetin; N-Hydroxylated Phenacetin Glucuronide; R-6-Hydroxywarfarin; R-6-Hydroxywarfarin Glucuronate; R-7-Hydroxywarfarin; R-7-Hydroxy Warfarin Glucuronate; R-8-Hydroxywarfarin; R-8-Hydroxywarfarin Glucuronate; S-4-Hydroxywarfarin; S-4-Hydroxywarfarin Glucuronate; S-6-Hydroxywarfarin; S-6-Hydroxywarfarin Glucuronate; Acetate; N-Acetyl-5-Aminosalicylic Acid; Acetyl 4-Aminobenzoylglycine; Acetyl 4-Aminobenzoylglycine Glucuronide; Acetaldehyde; N-acetyl-D-glucosamine; N-Acetylisoniazid; acetaminophen/ paracetamol; Acetaminophen Glucuronide; Acetaminophen glucuronide; Adenosine; Adenosylcobalamin; 2-Oxoglutarate; D-alanine; L-alanine; L-alanyl-L-aspartate; L-alanyl-L-glutamine; L-alanyl-L-glutamate; L-alanylglycine; L-alanyl-L-histidine; L-alanyl-L-leucine; L-alanyl-L-threonine; Allantoin; 4-Hydroxyalprazolam; 4-Hydroxyalprazolam Glucuronide; Alpha-Hydroxyalprazolam; Alpha-Hydroxyalprazolam Glucuronide; Desmethylalfentanil (AM14); Desmethylalfentanil Glucuronide (AM14 Glucuronide); AM1c (cyclosporine); AM1c-glucuronide (cyclosporine); N-(4-Hydroxyphenyl)Propanamide (AM5); N-(4-Hydroxyphenyl)Propanamide Glucuronide (AM5 Glucuronide); Desmethylnoralfentanil (AM6); Desmethylnoralfentanil Glucuronide (AM6 Glucuronide); Amiodarone; Carboxylamiodarone (M12); Carboxylamiodarone Glucuronide (M19); Amiodarone Glucuronide (M16); 4-Aminobenzoylglycine; 4-Aminobenzoylglycine Glucuronide; Oxidation Product Of M3 M6; Amantadine M6 Glucuronide; 7-Amino Nitrozepam; L-arabinose; Arbutin; L-arginine; L-asparagine; arsenite; arsenate; L-aspartate; atorvastatin-acid; atorvastatin-acyl-glucuronide / G2; atorvastatin-ether-glucuronide -G1; atorvastatin-lactone; atorvastatin-lactone-ether-glucuronide / G3; (R)-3-hydroxybutyrate; (Bis-(P-Hydroxyphenyl)-Pyridyl-2-Methane; Bis-(P-Hydroxy-Phenyl)-Pyridyl-2-Methane Glucuronide; BILR 355; BILR M10; BILR M12.

Boundary reactions, extracellular space, both ways: BILR M14; BILR M15; BILR M16; BILR M7; Bosentan; Bosentan Glucuronide; Biotin; butanesulfonate; benzoate; Benzoic Acid Glucuronide; Benzamide; calcium(2+); S-carboxy ibuprofen; S-carboxy ibuprofen glucuronide; Cob(I)alamin; Cob(II)alamin; Carbamazepine; Carbamazepine Glucuronide; Cadmium; CD6168; CD6168 Glucuronide; L-cysteinylglycine; Chloramphenicol; Chloramphenicol 3-Glucuronide; Choline; Cholate; Citrate; Chloride; Celecoxib; Carboxycelecoxib; Carboxycelecoxib Glucuronide; Celecoxib Glucuronide; Clopidogrel Carboxylic Acid; Clopidogrel Acyl-Beta-D-Glucuronide; Carbon dioxide; Co2+; L-Carnitine; cerivastatin-M1; cerivastatin-M23; cytosine; crotonobetaine; Cu2+; cerivastatin-M1-glucuronide; cerivastatin-M23-glucuronide; Cyanate; Cytidine; Clonazepam; Deaminated Amiodarone (M5); Deaminated Amiodarone Glucuronide (M14); 2-deoxyadenosine; Diclofenac; Diclofenac Acyl Glucuronide; Deoxycytidine; Di-N-Desethylamiodarone (DDEA); Di-N-Desethylamiodarone Glucuronide Conjugate (DDEA_Glc); Desmethylastemizole; Desmethylastemozole Glucuronide; Gemcitabine; 2,2-Difluorodeoxyuridine; Deoxyguanosine; 5,6-Dihydro-5-fluorouracil; 2,3-dihydroxicinnamic acid; 3-(2,3-Dihydroxyphenyl)propanoate; Digoxin; Digoxin 16-Glucuronide; Deoxyinosine; Deleobuvir; Deleobuvir Glucuronide; Dimethylamine; Dimethyl sulfide; Dimethyl sulfoxide; 5-O-Desmethyl Donepezil; 6-O-Desmethyldonepezil; Donepezil Metabolite M11; Donepezil Metabolite M12; Donepezil Metabolite M13; Donepezil Metabolite M14; Donepezil Metabolite M9; Etravarine Dihydroxylated (M4, M5, M6); Etravarine Dihydroxylated Glucuronide; Dihydroxyvoriconazole; Dihydroxyvoriconazole Glucuronide; Dopamine; 2-deoxy-D-ribose; Deoxyuridine; Dextrorphan; Dextrorphan O-Glucuronide; Efavirenz; Efavirenz Glucuronide; Eltrombopag; Eltrombopag Glucuronide (M2); Eltrombopag M3 (Glucuronide Conjugate); Eltrombopag M4 (Glucuronide Conjugate); Estradiol c; 17beta-estradiol 3-glucosiduronic acid; Estriol c; 16-Glucuronide-estriol; Estrone cytosol; estrone 3-glucosiduronic acid; Ethanolamine; ethanesulfonate; Ethanol; Ezetimibe; Ezetimibe Glucuronide; formaldehyde; 5-Fluorocytosine; Fe2+; Fe3+; Ferrichrome; Folate; Formate; D-Fructose; D-Fructuronate; L-Fucose 1-phosphate; Fumarate; fluvastatin; fluvstatin-glucuronide; des-isopropyl-dihydro-fluvastatin-tetranor; des-isopropyl-dihydro-fluvastatin-tetranor-glucuronide; D-Glucose 6-phosphate; D-Galactose; D-Galactarate; D-Galactonate; galactitol; D-Galacturonate; D-Glucosamine; gamma-butyrobetaine; glucuronide-conjugate of 3-methoxy-acetaminophen; D-glucose; D-gluconate; D-glucarate(2-); D-glucuronate; L-glutamine; Galantamine; Galantamine Glucuronide; L-glutamate; Glycine; Glycyl-L-asparagine; Glycyl-L-aspartate; glycine betaine; Glycerol; Glycerol 3-phosphate; glycolate; Gly-Cys; Glycyl-L-glutamine; Glycyl-L-glutamate; Glycylleucine; Glycyl-L-methionine; Glycylphenylalanine; Glycylproline.

Boundary reactions, extracellular space, both ways: Glycyl-L-tyrosine; Gemfibrozil; Gemfibrozil 1-O-Beta-Glucuronide; Gemfibrozil M1 (4-Ring Hydroxylated Metabolite); Gemfibrozil M2 (Benzyl Alcohol Metabolite); Gemfibrozil M3 (Benzoic Acid Metabolite); M3 Glucuronide; M2 Glucuronide; M1 Glucuronide; Guanosine; glucuronide-thiomethyl-acetaminophen conjugate; proton; Hydrogen; Water; Hexadecanoate (n-C16:0); hexanesulfonate; Hg2+; L-histidine; Hesperetin; Hesperetin 3,7-Diglucuronide; Hesperetin 3-O-Glucuronide (Aglycone Of Hesperidin); Hesperetin 3-O-Sulfate; Hesperetin 3-O-Glucuronide 7-Sulfate; Hesperetin 7-O-Glucuronide (Aglycone Of Hesperidin); Hesperetin 7-O-Sulfate; Hesperetin 7-O-Glucuronide 3-Sulfate; Hypoxanthine; ibuprofen-S; ibuprofen acyl glucuronide; L-Idonate; L-isoleucine; Indomethacin; Indomethacin Glucuronide; indole-3-acetate; Indole; Inosine; Indinavir; Indanyl Glucuronide M1; Isethionic acid; Isoniazid; Isosorbide 5-Mononitrate; Isosorbide 5-Mononitrate 2-Beta-D-Glucuronide; potassium; Ketoprofen (2-(3-Benzoylphenyl)Propionic Acid); Ketoprofen Glucuronide; D-lactate; L-lactate; Lactulose; Lactose; L-leucine; Losartan-E3174/ losartan-M6; Losartan; Losartan-N1-glucuronide; Losartan-M4 (glucuronide derivative); Losartan-N2-glucuronide / Losartan-M7; L-lysine; L-malate; Maltose; Maltohexaose; maltotriose; D-Mannose; D-Mannose 6-phosphate; mannotriose (beta-1,4); Midazolam; Midazolam Glucuronide; Midazolam-Glucuronide; Melibiose; methanol; D-Methionine; L-methionine; L-methionyl-L-alanine; L-methionine-R-sulfoxide; L-Methionine Sulfoxide; magnesium; Misonidazole; Misonidazole Glucuronide; Mn2+; D-Mannitol; 3-(n-Morpholino)Propanesulfonic Acid; Menaquinone 7; Menaquinone 8; Morphine; Morphine 3-Glucuronide; Morphine 6-Glucuronide; methanesulfonate; Metronidazole; Metronidazole Beta-D-Glucuronide; Sodium; Nicotinate; Nicotinamide; Nitrosochloramphenicol; Ammonium; NMN; Nitrite; Nitrate; Nisoldipine (M5); Nisoldipine (M5) Glucuronide; Norverapamil; Norverapamil Glucuronide; Nitrazepam, Benzalin, Neozepam; O2; octadecanoate (n-C18:0); O-Desmethylepigalantamine; O-Desmethylepigalantamine Glucuronide; O-Desmethylgalantamine; O-Desmethylgalantamine Glucuronide; Etravarine Monohydroxylated (M1, M2, M3); Etravarine Monohydroxylated Glucuronide (M7); P-Hydroxyphenobarbital; Phenobarbital O-Glucuronide; Ornithine; phenylacetate; Lead; p-Cresol; L-phenylalanine; Protoheme; p-hydroxyphenylpropionic acid; 3-(3-Hydroxyphenyl)Propionate Glucuronide; Phenacetin Glucuronide; hydrogenphosphate; Pimelate; (R)-Pantothenate; Propionate; Diphosphate; Phenylpropanoate; L-proline; Probenecid; Probenecid Acyl Beta-D-Glucuronide; Prontosil; Prontosil Glucuronide; Propranolol; Propranolol Glucuronide; Paroxetine Mi; Paroxetine Mii; Paroxetine Mii Glucuronide; Paroxetine Mi Glucuronide; Putrescine; pitavastatin; pitavastatin-glucuronide; pravastatin; pravastatin glucuronide; Pyridoxamine; Pyridoxal; Pyridoxine; Ubiquinone-8; R406; Lactam N-Glucuronide Of R406; R529; Glucuronide R529; R788 (Fostamatinib).

Boundary reactions, extracellular space, both ways: Regorafenib; regorafenib-N-ß-glucuronide; Repaglinide; Repaglinide Acyl-Beta-D-Glucuronide; D-ribose; Riboflavin; L-Rhamnose; SKF 104557 (N-Despropyl Ropinirole); SKF 104557 Carbamyl Glucuronide; SKF 96990; SKF 96990 Glucuronide; Hydroxy Ropinirole; SKF 89124 Glucuronide; rosuvastatin; rosuvastatin-glucuronide; Salicin; Sb-611855 (Intermediate Of M3); Sb_Y (Intermediate Of M4); D-glucitol; SCH 488128; SCH 57871; SCH 57871 Glucuronide; selenate; selenite; D-serine; L-serine; Nw 1689 (N-Dealkylated Safinamide); Nw 1689 Acyl Glucuronide; Sulfathiazole; Sulfathiazole Glucuronide; Siroheme; simvastatin-acyl-glucuronide; 2-Sulfamoylacetylphenol; 2-Sulfamoylacetylphenol Glucuronide; simvastatin dihydroxy acid form; SN-38; SN38 glucuronide; sulfate; Spermidine; Sulfinpyrazone; Sulfinpyrazone Glucuronide; Sulfinpyrazone Sulfone; Sulfinpyrazone Sulfone Glucuronide; Sitagliptin; Sitagliptin M3 (Ether Glucuronide Conjugate Of A Hydroxylated Derivative); Sitagliptin M4 (N-Carbomyl Glucuronide Conjugate); Succinate; Sucrose; sulfoacetate; D-Tagaturonate; N-(2-Methyl-3-Chlorophenyl)-Anthranilic Acid; Taurine; Troglitazone; Troglitazone Glucuronide; 5,6,7,8-Tetrahydrofolate; Thiamin; L-threonine; thiomethyl-sulphoxide-conjugate-acetaminophen; Thymidine; Tolfenamic Acid; Tolfenamic Acid 1A; Tolfenamic Acid 1B; Tolfenamic Acid 1X; Tolfenamic Acid 2; Tolfenamic Acid 2A; Tolfenamic Acid 3; Tolfenamic Acid 4; N-(2-Hydroxymethyl-3-Chlorophenyl)-Anthranilic Acid; N-(2-Hydroxymethyl-3-Chloro-4-Hydroxyphenyl)-Anthranilic Acid; N-(2-Formyl-3-Chlorophenyl) Anthranilic Acid; N-(2-Methyl-3- Chloro-4-Hydroxyphenyl)-Anthranilic Acid; Tolfenamic Acid M4A; N-(2-Methyl-3-Chloro-5-Hydroxyphenyl)-Anthranilic Acid; Tolfenamic Acid M5A; Tolfenamic Acid M5B; N-(2-Carboxy-3-Chlorophenyl)-Anthranilic Acid; N-(2-Methyl-3-Chloro-4-Metoxyphenyl)-Anthranilic Acid; Telmisartan; Telmisartan Glucuronide; trimethylamine; thiomethyl-conjugate-acetaminophen; Trimethylamine N-oxide; Tolcapone; Tolcapone N-Acetyl Amino Metabolite; Tolcapone N-Acetyl Amino Glucuronide; Tolcapone Amine Derivative; Tolcapone Amine Glucuronide; Tolcapone 3-Beta-D-Glucuronide; Tempol 1-O-Glucuronide And 4-O-Glucoside; Tempol 4-O-Glucoside; Tempol 4-O-Glucuronide; Tempol Hydroxylamine; Trehalose; L-tryptophan; thiomethyl-sulphoxide-acetaminophen-glucuronide; thiosulfate(2-); tetradecanoate (n-C14:0); L-tyrosine; uracil; Uridine; L-valine; Xanthine; aldehydo-D-xylose; Zinc.

Subsystem: Exchange/demand reaction